A KEGG organism pathway
Organism: Bacillus subtilis subsp. subtilis 6051-HGW (Prokaryotes > Bacteria > Bacilli > Bacillus)
Genes are placed on KEGG's reference pathway by orthology. The organism may not use every step.

Reaction sequence 1
1) Phosphoenolpyruvate + D-Erythrose 4-phosphate => 2-Dehydro-3-deoxy-D-arabino-heptonate 7-phosphate. Phosphoenolpyruvate + D-Erythrose 4-phosphate + H2O <=> 2-Dehydro-3-deoxy-D-arabino-heptonate 7-phosphate + Orthophosphate (R01826, EC 2.5.1.54). Catalysed by 3-deoxy-7-phosphoheptulonate synthase / chorismate mutase: aroA (BSU6051_29750).
2) 2-Dehydro-3-deoxy-D-arabino-heptonate 7-phosphate => 3-Dehydroquinate. 2-Dehydro-3-deoxy-D-arabino-heptonate 7-phosphate <=> 3-Dehydroquinate + Orthophosphate (R03083, EC 4.2.3.4). Catalysed by 3-dehydroquinate synthase: aroB (BSU6051_22700).
3) 3-Dehydroquinate <=> 3-Dehydroshikimate. 3-Dehydroquinate <=> 3-Dehydroshikimate + H2O (R03084, EC 4.2.1.10). Catalysed by 3-dehydroquinate dehydratase I: aroC (BSU6051_23080); 3-dehydroquinate dehydratase II: yqhS (BSU6051_24470).
4) 3-Dehydroshikimate <=> Shikimate. Shikimate + NADP+ <=> 3-Dehydroshikimate + NADPH + H+ (R02413, EC 1.1.1.25). Catalysed by shikimate dehydrogenase: aroD (BSU6051_25660).
5) Shikimate => Shikimate 3-phosphate. ATP + Shikimate <=> ADP + Shikimate 3-phosphate (R02412, EC 2.7.1.71). Catalysed by shikimate kinase: aroK (BSU6051_03150).
6) Shikimate 3-phosphate <=> 5-O-(1-Carboxyvinyl)-3-phosphoshikimate. Phosphoenolpyruvate + Shikimate 3-phosphate <=> Orthophosphate + 5-O-(1-Carboxyvinyl)-3-phosphoshikimate (R03460, EC 2.5.1.19). Catalysed by 3-phosphoshikimate 1-carboxyvinyltransferase: aroE (BSU6051_22600).
7) 5-O-(1-Carboxyvinyl)-3-phosphoshikimate => Chorismate. 5-O-(1-Carboxyvinyl)-3-phosphoshikimate <=> Chorismate + Orthophosphate (R01714, EC 4.2.3.5). Catalysed by chorismate synthase: aroF (BSU6051_22710).

Reaction sequence 2
1) Chorismate => Anthranilate. Chorismate + Ammonia <=> Anthranilate + Pyruvate + H2O (R00985, EC 4.1.3.27). Catalysed by anthranilate synthase component I: trpE (BSU6051_22680). Alternatively: Chorismate + L-Glutamine <=> Anthranilate + Pyruvate + L-Glutamate (R00986, EC 4.1.3.27). Catalysed by anthranilate synthase component I: trpE.
2) Anthranilate <=> N-(5-Phospho-D-ribosyl)anthranilate. N-(5-Phospho-D-ribosyl)anthranilate + Diphosphate <=> Anthranilate + 5-Phospho-alpha-D-ribose 1-diphosphate (R01073, EC 2.4.2.18). Catalysed by anthranilate phosphoribosyltransferase: trpD (BSU6051_22670).
3) N-(5-Phospho-D-ribosyl)anthranilate <=> 1-(2-Carboxyphenylamino)-1-deoxy-D-ribulose 5-phosphate (R03509, EC 5.3.1.24). Catalysed by phosphoribosylanthranilate isomerase: trpF (BSU6051_22650).
4) 1-(2-Carboxyphenylamino)-1-deoxy-D-ribulose 5-phosphate <=> Indoleglycerol phosphate. 1-(2-Carboxyphenylamino)-1-deoxy-D-ribulose 5-phosphate <=> Indoleglycerol phosphate + CO2 + H2O (R03508, EC 4.1.1.48). Catalysed by indole-3-glycerol phosphate synthase: trpC (BSU6051_22660).
5) Indoleglycerol phosphate <=> L-Tryptophan. L-Serine + Indoleglycerol phosphate <=> L-Tryptophan + D-Glyceraldehyde 3-phosphate + H2O (R02722, EC 4.2.1.20). Catalysed by tryptophan synthase alpha chain: trpA (BSU6051_22630); tryptophan synthase beta chain: trpB (BSU6051_22640).

Reaction sequence 3
1) Chorismate <=> Prephenate (R01715, EC 5.4.99.5). Catalysed by chorismate mutase: aroH (BSU6051_22690); chorismate mutase: yszB (BSU6051_27910); 3-deoxy-7-phosphoheptulonate synthase / chorismate mutase: aroA.
2) Prephenate => Phenylpyruvate. Prephenate <=> Phenylpyruvate + H2O + CO2 (R01373, EC 4.2.1.51). Catalysed by prephenate dehydratase: pheA (BSU6051_27900).
3) Phenylpyruvate <=> L-Phenylalanine. L-Phenylalanine + 2-Oxoglutarate <=> Phenylpyruvate + L-Glutamate (R00694, EC 2.6.1.1, 2.6.1.9). Catalysed by aspartate aminotransferase: aspB (BSU6051_22370); histidinol-phosphate aminotransferase: hisC (BSU6051_22620); aspartate aminotransferase: yhdR (BSU6051_09570).

Reaction sequence 4
1) Chorismate <=> Prephenate. Reaction R01715 (aroH, yszB, aroA), as in step 1 of reaction sequence 3.
2) Prephenate <=> 3-(4-Hydroxyphenyl)pyruvate. Prephenate + NAD+ <=> 3-(4-Hydroxyphenyl)pyruvate + CO2 + NADH + H+ (R01728, EC 1.3.1.12). Catalysed by prephenate dehydrogenase: tyrA (BSU6051_22610).
3) 3-(4-Hydroxyphenyl)pyruvate <=> L-Tyrosine. L-Tyrosine + 2-Oxoglutarate <=> 3-(4-Hydroxyphenyl)pyruvate + L-Glutamate (R00734, EC 2.6.1.1, 2.6.1.9). Catalysed by aspartate aminotransferase: aspB; histidinol-phosphate aminotransferase: hisC; aspartate aminotransferase: yhdR.

Further reactions
* L-Arogenate => L-Phenylalanine. L-Arogenate <=> L-Phenylalanine + H2O + CO2 (R00691, EC 4.2.1.51). Catalysed by prephenate dehydratase: pheA.
* Indoleglycerol phosphate <=> Indole. Indoleglycerol phosphate <=> Indole + D-Glyceraldehyde 3-phosphate (R02340, EC 4.2.1.20). Catalysed by tryptophan synthase alpha chain: trpA; tryptophan synthase beta chain: trpB.
* Indole => L-Tryptophan. L-Serine + Indole <=> L-Tryptophan + H2O (R00674, EC 4.2.1.20). Catalysed by tryptophan synthase alpha chain: trpA; tryptophan synthase beta chain: trpB.
* L-Phenylalanine => Phenylpyruvate. L-Phenylalanine + H2O + Oxygen <=> Phenylpyruvate + Ammonia + Hydrogen peroxide (R00689, EC 1.4.3.2). Catalysed by L-amino-acid oxidase: yobN (BSU6051_19020).
* L-Tyrosine => 3-(4-Hydroxyphenyl)pyruvate. L-Tyrosine + H2O + Oxygen <=> 3-(4-Hydroxyphenyl)pyruvate + Ammonia + Hydrogen peroxide (R00729, EC 1.4.3.2). Catalysed by L-amino-acid oxidase: yobN.

The pathway described above: Phenylalanine, tyrosine and tryptophan biosynthesis - Bacillus subtilis subsp. subtilis 6051-HGW
KEGG pathway bsh00400
Class: Metabolism > Amino acid metabolism

Modules complete in this genome
* Shikimate pathway, phosphoenolpyruvate + erythrose-4P => chorismate (M00022)
